Anaplerotic Reactions in Streptococcus parauberis KCTC 11537
Subsystem of EMBL GEMs Streptococcus parauberis KCTC 11537, a genome-scale metabolic model of Streptococcus parauberis KCTC 11537. It holds 3 reactions and 3 genes.
The model file names no subsystems; reactions are grouped by the subsystem or pathway that their identifiers have in BiGG, VMH, KEGG or MetaCyc, so a group may be only a fragment of its pathway.

- L-Malate + NAD+ => CO2 + NADH + Pyruvate in the cytosol. Malic enzyme (NAD) (EC 1.1.1.39), encoded by WP_004235353.1.
- H2O + Diphosphate => H+ + 2 Phosphate in the cytosol. Inorganic diphosphatase (EC 3.6.1.1), encoded by WP_003106236.1.
- ATP + Oxaloacetate => ADP + CO2 + Phosphoenolpyruvate in the cytosol. Phosphoenolpyruvate carboxykinase (EC 4.1.1.49), encoded by WP_013793623.1.